Pathway: 2-Oxocarboxylic acid metabolism - Bartonella tribocorum BM1374166
KEGG pathway btx01210
Organism: Bartonella tribocorum BM1374166 (Prokaryotes > Bacteria > Alphaproteobacteria > Bartonella)
Derived from the reference map by orthology, which does not show that the pathway is active here.
Class: Pathway map

[Citrate cycle, first carbon oxidation, oxaloacetate => 2-oxoglutarate (module M00010, complete in this genome)]
Step 1: Oxaloacetate + Acetyl-CoA => Citrate. Citrate + CoA <=> Acetyl-CoA + H2O + Oxaloacetate (R00351, EC 2.3.3.1). Catalysed by citrate synthase: gltA (BM1374166_00867).
Step 2: Citrate => Isocitrate. Citrate <=> cis-Aconitate + H2O (R01325, EC 4.2.1.3). Catalysed by aconitate hydratase: acnA (BM1374166_00110). Then: Isocitrate <=> cis-Aconitate + H2O (R01900, EC 4.2.1.3). Catalysed by aconitate hydratase: acnA. Alternatively: Citrate <=> Isocitrate (R01324, EC 4.2.1.3). Catalysed by aconitate hydratase: acnA.
Step 3: Isocitrate => 2-Oxoglutarate. Isocitrate + NADP+ <=> Oxalosuccinate + NADPH + H+ (R01899, EC 1.1.1.42). Catalysed by isocitrate dehydrogenase: icdA (BM1374166_01314), hicd (BM1374166_01889). Then: Oxalosuccinate <=> 2-Oxoglutarate + CO2 (R00268, EC 1.1.1.42). Catalysed by isocitrate dehydrogenase: icdA, hicd. Alternatively: Isocitrate + NADP+ <=> 2-Oxoglutarate + CO2 + NADPH + H+ (R00267, EC 1.1.1.42). Catalysed by isocitrate dehydrogenase: icdA, hicd.

[Ornithine biosynthesis, glutamate => ornithine (module M00028, complete in this genome)]
Step 1: L-Glutamate => N-Acetyl-L-glutamate. Acetyl-CoA + L-Glutamate <=> CoA + N-Acetyl-L-glutamate (R00259, EC 2.3.1.1). Catalysed by glutamate N-acetyltransferase / amino-acid N-acetyltransferase: argJ (BM1374166_00200); N-acetylglutamate synthase: BM1374166_02292.
Step 2: N-Acetyl-L-glutamate => N-Acetyl-L-glutamate 5-phosphate. ATP + N-Acetyl-L-glutamate <=> ADP + N-Acetyl-L-glutamate 5-phosphate (R02649, EC 2.7.2.8). Catalysed by acetylglutamate kinase: argB (BM1374166_00062).
Step 3: N-Acetyl-L-glutamate 5-phosphate => N-Acetyl-L-glutamate 5-semialdehyde. N-Acetyl-L-glutamate 5-semialdehyde + Orthophosphate + NADP+ <=> N-Acetyl-L-glutamate 5-phosphate + NADPH + H+ (R03443, EC 1.2.1.38). Catalysed by N-acetyl-gamma-glutamyl-phosphate reductase: argC (BM1374166_01252).
Step 4: N-Acetyl-L-glutamate 5-semialdehyde => N-Acetylornithine. N-Acetylornithine + 2-Oxoglutarate <=> N-Acetyl-L-glutamate 5-semialdehyde + L-Glutamate (R02283, EC 2.6.1.11). Catalysed by acetylornithine/N-succinyldiaminopimelate aminotransferase: argD (BM1374166_00100).
Step 5: N-Acetylornithine => L-Ornithine. N-Acetylornithine + L-Glutamate <=> L-Ornithine + N-Acetyl-L-glutamate (R02282, EC 2.3.1.35). Catalysed by glutamate N-acetyltransferase / amino-acid N-acetyltransferase: argJ.

[Valine/isoleucine biosynthesis, pyruvate => valine / 2-oxobutanoate => isoleucine (module M00019, partly present)]
Step 1: Pyruvate => (S)-2-Acetolactate. (S)-2-Acetolactate + CO2 <=> 2 Pyruvate (R00226, EC 2.2.1.6). Catalysed by acetolactate synthase I/II/III large subunit: ilvB (BM1374166_01486).
Step 2: (S)-2-Acetolactate <=> 3-Hydroxy-3-methyl-2-oxobutanoic acid (R05071, EC 1.1.1.86). Catalysed by ketol-acid reductoisomerase: ilvC (BM1374166_01477).
Step 3: 3-Hydroxy-3-methyl-2-oxobutanoic acid => (R)-2,3-Dihydroxy-3-methylbutanoate. (R)-2,3-Dihydroxy-3-methylbutanoate + NADP+ <=> 3-Hydroxy-3-methyl-2-oxobutanoic acid + NADPH + H+ (R04440, EC 1.1.1.86). Catalysed by ketol-acid reductoisomerase: ilvC.
- Alternative to steps 2-3: (S)-2-Acetolactate => (R)-2,3-Dihydroxy-3-methylbutanoate. (R)-2,3-Dihydroxy-3-methylbutanoate + NADP+ <=> (S)-2-Acetolactate + NADPH + H+ (R04439, EC 1.1.1.86). Catalysed by ketol-acid reductoisomerase: ilvC.
Step 4: (R)-2,3-Dihydroxy-3-methylbutanoate => 3-Methyl-2-oxobutanoic acid. (R)-2,3-Dihydroxy-3-methylbutanoate <=> 3-Methyl-2-oxobutanoic acid + H2O (R04441, EC 4.2.1.9). Catalysed by dihydroxy-acid dehydratase: ilvD (BM1374166_00092).
Step 5: 3-Methyl-2-oxobutanoic acid <=> L-Valine. L-Valine + 2-Oxoglutarate <=> 3-Methyl-2-oxobutanoic acid + L-Glutamate (R01214, EC 2.6.1.42). Catalysed by branched-chain amino acid aminotransferase: ilvE (BM1374166_01310).
Step 6: New starting compound: 2-Oxobutanoate => (S)-2-Aceto-2-hydroxybutanoate. Pyruvate + 2-Oxobutanoate <=> (S)-2-Aceto-2-hydroxybutanoate + CO2 (R08648, EC 2.2.1.6). Catalysed by acetolactate synthase I/II/III large subunit: ilvB.
Step 7: (S)-2-Aceto-2-hydroxybutanoate <=> (R)-3-Hydroxy-3-methyl-2-oxopentanoate (R05069, EC 1.1.1.86). Catalysed by ketol-acid reductoisomerase: ilvC.
Step 8: (R)-3-Hydroxy-3-methyl-2-oxopentanoate => (R)-2,3-Dihydroxy-3-methylpentanoate. (R)-2,3-Dihydroxy-3-methylpentanoate + NADP+ <=> (R)-3-Hydroxy-3-methyl-2-oxopentanoate + NADPH + H+ (R05068, EC 1.1.1.86). Catalysed by ketol-acid reductoisomerase: ilvC.
Step 9: (R)-2,3-Dihydroxy-3-methylpentanoate => (S)-3-Methyl-2-oxopentanoic acid. (R)-2,3-Dihydroxy-3-methylpentanoate <=> (S)-3-Methyl-2-oxopentanoic acid + H2O (R05070, EC 4.2.1.9). Catalysed by dihydroxy-acid dehydratase: ilvD.
Step 10: (S)-3-Methyl-2-oxopentanoic acid <=> L-Isoleucine. L-Isoleucine + 2-Oxoglutarate <=> (S)-3-Methyl-2-oxopentanoic acid + L-Glutamate (R02199, EC 2.6.1.42). Catalysed by branched-chain amino acid aminotransferase: ilvE.

[Further reactions]
- L-Aspartate => 4-Phospho-L-aspartate. ATP + L-Aspartate <=> ADP + 4-Phospho-L-aspartate (R00480, EC 2.7.2.4). Catalysed by aspartate kinase: lysC (BM1374166_00575).
- 4-Phospho-L-aspartate => L-Aspartate 4-semialdehyde. L-Aspartate 4-semialdehyde + Orthophosphate + NADP+ <=> 4-Phospho-L-aspartate + NADPH + H+ (R02291, EC 1.2.1.11). Catalysed by aspartate-semialdehyde dehydrogenase: asd (BM1374166_01662).
- Links 2-Oxoglutarate + L-Phenylalanine and L-Glutamate + Phenylpyruvate. L-Phenylalanine + 2-Oxoglutarate <=> Phenylpyruvate + L-Glutamate (R00694, EC 2.6.1.1). Catalysed by aspartate aminotransferase: aatA (BM1374166_00697).
- Links 2-Oxoglutarate + L-Tyrosine and L-Glutamate + 3-(4-Hydroxyphenyl)pyruvate. L-Tyrosine + 2-Oxoglutarate <=> 3-(4-Hydroxyphenyl)pyruvate + L-Glutamate (R00734, EC 2.6.1.1). Catalysed by aspartate aminotransferase: aatA.
- 2-Oxoglutarate => Succinyl-CoA. 2-Oxoglutarate + CoA + NAD+ <=> Succinyl-CoA + CO2 + NADH + H+ (R08549, EC 1.2.1.105). Catalysed by 2-oxoglutarate dehydrogenase E1 component: sucA (BM1374166_02317); dihydrolipoyl dehydrogenase: pdhD1 (BM1374166_00805), pdhD2 (BM1374166_02315); 2-oxoglutarate dehydrogenase E2 component (dihydrolipoamide succinyltransferase): sucB (BM1374166_02316).
- 2-Oxoadipate => Glutaryl-CoA. 2-Oxoadipate + CoA + NAD+ <=> Glutaryl-CoA + CO2 + NADH + H+ (R01933, EC 1.2.1.-). Catalysed by dihydrolipoyl dehydrogenase: pdhD1, pdhD2; 2-oxoglutarate dehydrogenase E2 component (dihydrolipoamide succinyltransferase): sucB.
- Pyruvate => Acetyl-CoA. Pyruvate + CoA + NAD+ <=> Acetyl-CoA + CO2 + NADH + H+ (R00209, EC 1.2.1.104). Catalysed by pyruvate dehydrogenase E1 component subunit alpha: pdhA (BM1374166_00802); pyruvate dehydrogenase E1 component subunit beta: pdhB (BM1374166_00803); dihydrolipoyl dehydrogenase: pdhD1, pdhD2; pyruvate dehydrogenase E2 component (dihydrolipoyllysine-residue acetyltransferase): pdhC (BM1374166_00804).
- 3-Methyl-2-oxobutanoic acid => 2-Methylpropanoyl-CoA. 3-Methyl-2-oxobutanoic acid + CoA + NAD+ <=> 2-Methylpropanoyl-CoA + CO2 + NADH + H+ (R01210, EC 1.2.1.25). Catalysed by dihydrolipoyl dehydrogenase: pdhD1, pdhD2.
- 2-Oxobutanoate <=> (S)-2-Aminobutanoate. (S)-2-Aminobutanoate + 2-Oxoglutarate <=> 2-Oxobutanoate + L-Glutamate (R10991, EC 2.6.1.42). Catalysed by branched-chain amino acid aminotransferase: ilvE.
- (S)-3-Methyl-2-oxopentanoic acid => (S)-2-Methylbutanoyl-CoA. (S)-3-Methyl-2-oxopentanoic acid + CoA + NAD+ <=> (S)-2-Methylbutanoyl-CoA + CO2 + NADH + H+ (R03171, EC 1.2.1.25). Catalysed by dihydrolipoyl dehydrogenase: pdhD1, pdhD2.
- Oxaloacetate <=> L-Aspartate. L-Aspartate + 2-Oxoglutarate <=> Oxaloacetate + L-Glutamate (R00355, EC 2.6.1.1). Catalysed by aspartate aminotransferase: aatA.
- 4-Methyl-2-oxopentanoate <=> L-Leucine. L-Leucine + 2-Oxoglutarate <=> 4-Methyl-2-oxopentanoate + L-Glutamate (R01090, EC 2.6.1.42). Catalysed by branched-chain amino acid aminotransferase: ilvE.
- 4-Methyl-2-oxopentanoate => 3-Methylbutanoyl-CoA. 4-Methyl-2-oxopentanoate + CoA + NAD+ <=> 3-Methylbutanoyl-CoA + CO2 + NADH + H+ (R01651, EC 1.2.1.25). Catalysed by dihydrolipoyl dehydrogenase: pdhD1, pdhD2.
- Links 2-Oxo-5-methylthiopentanoic acid and Homomethionine. 2-Oxo-5-methylthiopentanoic acid + L-Amino acid <=> Homomethionine + 2-Oxo acid (R08622, EC 2.6.1.-). Catalysed by branched-chain amino acid aminotransferase: ilvE.
- Links 2-Oxo-6-methylthiohexanoic acid and Dihomomethionine. 2-Oxo-6-methylthiohexanoic acid + L-Amino acid <=> Dihomomethionine + 2-Oxo acid (R08626, EC 2.6.1.-). Catalysed by branched-chain amino acid aminotransferase: ilvE.

[Modules complete in this genome]
- Ornithine biosynthesis, glutamate => ornithine (M00028)
- Citrate cycle, first carbon oxidation, oxaloacetate => 2-oxoglutarate (M00010)
- Citrate cycle, second carbon oxidation, 2-oxoglutarate => oxaloacetate (M00011)
- Pyruvate oxidation, pyruvate => acetyl-CoA (M00307)
